Organism: Bos taurus
Category: Metabolic

Summary:
A triglyceride (TG, triacylglycerol, TAG, or triacylglyceride) is an ester derived from glycerol and three fatty acids. Triglycerides are the main constituents of body fat in humans and other animals, as well as vegetable fat. They are also present in the blood to enable the bidirectional transference of adipose fat and blood glucose from the liver, and are a major component of human skin oils (Wikipedia). De novo biosynthesis of triglycerides is also known as the phosphatidic acid pathway, and it is mainly associated with the liver and adipose tissue. All membrane-localized enzymes are coloured dark green in the image. First, dihydroxyacetone phosphate (or glycerone phosphate) from glycolysis is used by the cytosolic enzyme glycerol-3-phosphate dehydrogenase [NAD(+)] to synthesize sn-glycerol 3-phosphate. Second, the mitochondrial outer membrane enzyme glycerol-3-phosphate acyltransferase esterifies an acyl-group to the sn-1 position of sn-glycerol 3-phosphate to form 1-acyl-sn-glycerol 3-phosphate (lysophosphatidic acid or LPA). The next three steps are localized to the endoplasmic reticulum membrane. The enzyme 1-acyl-sn-glycerol-3-phosphate acyltransferase converts LPA into phosphatidic acid (1,2-diacyl-sn-glycerol 3-phosphate) by esterifying an acyl-group to the sn-2 position of the glycerol backbone. Next, magnesium-dependent phosphatidate phosphatase catalyzes the conversion of phosphatidic acid into diacylglycerol. Last, the enzyme diacylglycerol O-acyltransferase synthesizes triacylglycerol from diacylglycerol and a fatty acyl-CoA.

Reactions and transport:
1. NADH + Dihydroxyacetone phosphate + Hydrogen Ion => NAD + Glycerol 3-phosphate; catalyst: Glycerol-3-phosphate dehydrogenase [NAD(+)], cytoplasmic (GPD1)
2. Anteisoheneicosanoyl-CoA + Glycerol 3-phosphate => Coenzyme A + LPA(a-21:0/0:0); catalyst: Dihydroxyacetone phosphate acyltransferase (GNPAT)
3. Transport: LPA(a-21:0/0:0) [Mitochondrial Outer Membrane] => LPA(a-21:0/0:0) [Endoplasmic Reticulum Membrane]
4. Tridecanoyl-CoA + LPA(a-21:0/0:0) => Coenzyme A + PA(a-21:0/13:0); catalyst: 1-acyl-sn-glycerol-3-phosphate acyltransferase alpha (AGPAT1)
5. PA(a-21:0/13:0) + Water => DG(a-21:0/13:0/0:0) + Phosphate; catalyst: Lipin 1 (LPIN1)
6. DG(a-21:0/13:0/0:0) + Palmityl-CoA => Coenzyme A + TG(a-21:0/13:0/16:0); catalyst: Diacylglycerol O-acyltransferase 1 (DGAT1)

Linked pathways:
Glycolysis via Dihydroxyacetone phosphate

Proteins:
Glycerol-3-phosphate dehydrogenase [NAD(+)], cytoplasmic (GPD1, Q5EA88); Dihydroxyacetone phosphate acyltransferase (GNPAT, A4IF87); Lipin 1 (LPIN1, E1BPE8); Diacylglycerol O-acyltransferase 1 (DGAT1, Q8MK44); 1-acyl-sn-glycerol-3-phosphate acyltransferase alpha (AGPAT1, Q95JH2)

Metabolites:
Anteisoheneicosanoyl-CoA; Coenzyme A; DG(a-21:0/13:0/0:0); Dihydroxyacetone phosphate; Glycerol 3-phosphate; Hydrogen Ion; LPA(a-21:0/0:0); NAD; NADH; PA(a-21:0/13:0); Palmityl-CoA; Phosphate; TG(a-21:0/13:0/16:0); Tridecanoyl-CoA; Water

Pathway: De Novo Triacylglycerol Biosynthesis TG(a-21:0/13:0/16:0) (SMP0110393, PW111436)